AGORA2 Lactococcus garvieae I113: Thiamine metabolism
Organism: Lactococcus garvieae I113
10 reactions and 16 genes.
Reactions are grouped by the subsystem they have in other AGORA2 strains.

1. tRNA uracil 4-sulfurtransferase
   Adenylyl-[ThiS protein] + S-sulfanylcysteine-[IscS protein] + NADPH ⇌ AMP + HS-[IscS protein] + NADP+ + Thiocarboxy-[ThiS protein]  (cytoplasm)
   Genes: 1229517.3.1140_20.peg

2. thiazole phosphate synthesis
   ATP + L-cysteine + 1-deoxy-D-xylulose 5-phosphate + L-tyrosine → 4-Hydroxy-benzyl alcohol + 4-Methyl-5-(2-phosphoethyl)-thiazole + L-alanine + AMP + CO2 + H2O + H+ + Diphosphate  (cytoplasm)
   Genes: unknown genes and (WP_017370372.1 or WP_017368845.1 or C267_RS0110885 or WP_026063874.1) and unknown genes

3. thiamine-phosphate diphosphorylase, EC 2.5.1.3
   2-Methyl-4-amino-5-hydroxymethylpyrimidine diphosphate + 4-Methyl-5-(2-phosphoethyl)-thiazole + H+ → Diphosphate + Thiamin monophosphate  (cytoplasm)
   Genes: C267_RS0105145

4. thiamine-phosphate kinase, EC 2.7.4.16
   ATP + Thiamin monophosphate → ADP + Thiamine diphosphate  (cytoplasm)
   Genes: C267_RS0105585 or WP_017369436.1

5. Thiamine-phosphate diphosphorylase
   2-Methyl-4-amino-5-hydroxymethylpyrimidine diphosphate + 4-Methyl-5-[2-(phosphonooxy)ethyl]-1,3-thiazole-2-carboxylate + 2 H+ ⇌ CO2 + Diphosphate + Thiamin monophosphate  (cytoplasm)
   Genes: 1229517.3.1028_5.peg

6. Thiamin Pyrophosphokinase (Ec 2.7.6.2)
   ATP + Thiamin → AMP + H+ + Thiamine diphosphate  (cytoplasm)
   Genes: C267_RS0100565

7. thiaminase, EC 3.5.99.2
   H2O + Thiamin → 4-Amino-5-hydroxymethyl-2-methylpyrimidine + 4-Methyl-5-(2-hydroxyethyl)-thiazole + H+  (cytoplasm)
   Genes: nagB [WP_004256319.1] or C267_RS0104070

8. hydroxymethylpyrimidine kinase (ATP), EC 2.7.1.49
   4-Amino-5-hydroxymethyl-2-methylpyrimidine + ATP → 4-Amino-2-methyl-5-phosphomethylpyrimidine + ADP + H+  (cytoplasm)
   Genes: C267_RS0105140

9. phosphomethylpyrimidine kinase, EC 2.7.4.7
   4-Amino-2-methyl-5-phosphomethylpyrimidine + ATP → 2-Methyl-4-amino-5-hydroxymethylpyrimidine diphosphate + ADP  (cytoplasm)
   Genes: 1229517.3.1027_18.peg

10. hydroxyethylthiazole kinase, EC 2.7.1.50
   4-Methyl-5-(2-hydroxyethyl)-thiazole + ATP → 4-Methyl-5-(2-phosphoethyl)-thiazole + ADP + H+  (cytoplasm)
   Genes: C267_RS0105135 or WP_017369353.1

Genes: C267_RS0105135, WP_017369353.1, C267_RS0105140, 1229517.3.1027_18.peg, 1229517.3.1140_20.peg, WP_017370372.1, WP_017368845.1, C267_RS0110885, WP_026063874.1, C267_RS0100565, nagB, C267_RS0104070, C267_RS0105585, WP_017369436.1, C267_RS0105145, 1229517.3.1028_5.peg